One subsystem of Pseudomonas_E_yamanorum_MAG_01_testmultiplegenomes (TheMEMOLab/SalmonMicrobialGenomeAtlas_SMGA), a genome-scale metabolic model of an organism or community that the file does not name: 3 reactions and 6 genes.

reaction | equation | compartment | EC | gene rule | PMID
Malonate decarboxylase | Malonate + H+ → Acetate + CO2 | cytosol | - | Pseudomonas_E_yamanorum_MAG_01__testmultiplegenomes.RAST.CDS.426 or Pseudomonas_E_yamanorum_MAG_01__testmultiplegenomes.RAST.CDS.429 or Pseudomonas_E_yamanorum_MAG_01__testmultiplegenomes.RAST.CDS.427 or Pseudomonas_E_yamanorum_MAG_01__testmultiplegenomes.RAST.CDS.425 | -
NADPH protein-disulfide oxidoreductase | NADP+ + Protein dithiol ⇌ H+ + NADPH + Protein disulfide | cytosol | - | Pseudomonas_E_yamanorum_MAG_01__testmultiplegenomes.RAST.CDS.3116 | -
Peptide-methionine thioredoxin-disulfide S-oxidoreductase | H2O + Peptide-L-methionine + Oxidized thioredoxin ⇌ Peptide-L-methionine (R)-S-oxide + Reduced thioredoxin | cytosol | - | Pseudomonas_E_yamanorum_MAG_01__testmultiplegenomes.RAST.CDS.482 | -

Genes: Pseudomonas_E_yamanorum_MAG_01__testmultiplegenomes.RAST.CDS.426, Pseudomonas_E_yamanorum_MAG_01__testmultiplegenomes.RAST.CDS.429, Pseudomonas_E_yamanorum_MAG_01__testmultiplegenomes.RAST.CDS.427, Pseudomonas_E_yamanorum_MAG_01__testmultiplegenomes.RAST.CDS.425, Pseudomonas_E_yamanorum_MAG_01__testmultiplegenomes.RAST.CDS.3116, Pseudomonas_E_yamanorum_MAG_01__testmultiplegenomes.RAST.CDS.482

Subsystem: Others